A KEGG organism pathway
Organism: Bacillus amyloliquefaciens DSM 7 (Prokaryotes > Bacteria > Bacilli > Bacillus)
Projected from a reference pathway through KEGG orthologs, so not all of it need apply to this organism.

## Reaction sequence 1
Step 1: L-Valine <=> 3-Methyl-2-oxobutanoic acid. L-Valine + 2-Oxoglutarate <=> 3-Methyl-2-oxobutanoic acid + L-Glutamate (R01214, EC 2.6.1.42). Catalysed by branched-chain amino acid aminotransferase: ybgE (BAMF_0218), ilvK (BAMF_3686).
Step 2: 3-Methyl-2-oxobutanoic acid => 2-Dehydropantoate. 5,10-Methylenetetrahydrofolate + 3-Methyl-2-oxobutanoic acid + H2O <=> Tetrahydrofolate + 2-Dehydropantoate (R01226, EC 2.1.2.11). Catalysed by 3-methyl-2-oxobutanoate hydroxymethyltransferase: panB (BAMF_2143).
Step 3: 2-Dehydropantoate <=> (R)-Pantoate. (R)-Pantoate + NADP+ <=> 2-Dehydropantoate + NADPH + H+ (R02472, EC 1.1.1.169). Catalysed by 2-dehydropantoate 2-reductase: apbA (BAMF_1271), panE (BAMF_1518), ylbQ (BAMF_1585).
Step 4: New starting compound: L-Aspartate => beta-Alanine. L-Aspartate <=> beta-Alanine + CO2 (R00489, EC 4.1.1.11). Catalysed by aspartate 1-decarboxylase: panD (BAMF_2141).
Step 5: (R)-Pantoate + beta-Alanine => Pantothenate. ATP + (R)-Pantoate + beta-Alanine <=> AMP + Diphosphate + Pantothenate (R02473, EC 6.3.2.1). Catalysed by pantoate--beta-alanine ligase: panC (BAMF_2142).

## Reaction sequence 2
Step 1: Pantothenate => D-4'-Phosphopantothenate. ATP + Pantothenate <=> ADP + D-4'-Phosphopantothenate (R03018, EC 2.7.1.33). Catalysed by type I pantothenate kinase: coaA (BAMF_2273); type III pantothenate kinase: coaX (BAMF_0070).
Step 2: D-4'-Phosphopantothenate => (R)-4'-Phosphopantothenoyl-L-cysteine. CTP + D-4'-Phosphopantothenate + L-Cysteine <=> CMP + Diphosphate + (R)-4'-Phosphopantothenoyl-L-cysteine (R04231, EC 6.3.2.5). Catalysed by phosphopantothenoylcysteine decarboxylase / phosphopantothenate---cysteine ligase: coaBC (BAMF_1642).
Step 3: (R)-4'-Phosphopantothenoyl-L-cysteine => Pantetheine 4'-phosphate. (R)-4'-Phosphopantothenoyl-L-cysteine <=> Pantetheine 4'-phosphate + CO2 (R03269, EC 4.1.1.36). Catalysed by phosphopantothenoylcysteine decarboxylase / phosphopantothenate---cysteine ligase: coaBC.
Step 4: Pantetheine 4'-phosphate <=> Dephospho-CoA. ATP + Pantetheine 4'-phosphate <=> Diphosphate + Dephospho-CoA (R03035, EC 2.7.7.3). Catalysed by pantetheine-phosphate adenylyltransferase: coaD (BAMF_1576).
Step 5: Dephospho-CoA => CoA. ATP + Dephospho-CoA <=> ADP + CoA (R00130, EC 2.7.1.24). Catalysed by dephospho-CoA kinase: coaE (BAMF_2709).

## Further reactions
  3-Aminopropanal => beta-Alanine. 3-Aminopropanal + NAD+ + H2O <=> beta-Alanine + NADH + H+ (R00904, EC 1.2.1.3). Catalysed by aldehyde dehydrogenase (NAD+): dhaS (BAMF_2002), aldX (BAMF_3798).
  CoA + Apo-[acyl-carrier protein] => Acyl-carrier protein + Adenosine 3',5'-bisphosphate. CoA + Apo-[acyl-carrier protein] <=> Adenosine 3',5'-bisphosphate + Acyl-carrier protein (R01625, EC 2.7.8.7, 2.7.8.-). Catalysed by holo-[acyl-carrier protein] synthase: acpS (BAMF_0439); 4'-phosphopantetheinyl transferase: sfp (BAMF_0317).
  Pyruvate => (S)-2-Acetolactate. (S)-2-Acetolactate + CO2 <=> 2 Pyruvate (R00226, EC 2.2.1.6). Catalysed by acetolactate synthase I/II/III large subunit: ilvB (BAMF_2638), alsS (BAMF_3445); acetolactate synthase I/III small subunit: ilvH (BAMF_2637).
  (S)-2-Acetolactate => (R)-2,3-Dihydroxy-3-methylbutanoate. (R)-2,3-Dihydroxy-3-methylbutanoate + NADP+ <=> (S)-2-Acetolactate + NADPH + H+ (R04439, EC 1.1.1.86). Catalysed by ketol-acid reductoisomerase: ilvC (BAMF_2636).
  (R)-2,3-Dihydroxy-3-methylbutanoate => 3-Methyl-2-oxobutanoic acid. (R)-2,3-Dihydroxy-3-methylbutanoate <=> 3-Methyl-2-oxobutanoic acid + H2O (R04441, EC 4.2.1.9). Catalysed by dihydroxy-acid dehydratase: ilvD (BAMF_2087).
  Pantetheine => Pantetheine 4'-phosphate. ATP + Pantetheine <=> ADP + Pantetheine 4'-phosphate (R02971, EC 2.7.1.33). Catalysed by type I pantothenate kinase: coaA; type III pantothenate kinase: coaX.
  N-((R)-Pantothenoyl)-L-cysteine => (R)-4'-Phosphopantothenoyl-L-cysteine. ATP + N-((R)-Pantothenoyl)-L-cysteine <=> ADP + (R)-4'-Phosphopantothenoyl-L-cysteine (R04391, EC 2.7.1.33). Catalysed by type I pantothenate kinase: coaA; type III pantothenate kinase: coaX.

The pathway described above: Pantothenate and CoA biosynthesis - Bacillus amyloliquefaciens DSM 7
KEGG pathway bao00770
Class: Metabolism > Metabolism of cofactors and vitamins

## Modules complete in this genome
  Valine/isoleucine biosynthesis, pyruvate => valine / 2-oxobutanoate => isoleucine (M00019)
  Pantothenate biosynthesis, valine/L-aspartate => pantothenate (M00119)
  Coenzyme A biosynthesis, pantothenate => CoA (M00120)
